Cell wall biosynthesis in Staphylococcus aureus M1367
Subsystem of AGORA2 Staphylococcus aureus M1367, a genome-scale metabolic model of Staphylococcus aureus M1367, version 2.01. It holds 74 reactions and 32 genes.

1. CDP-glycerol polyglycerophosphate glycerophosphotransferase (CDPGLYCGPT)
   N-Acetyl-beta-D-mannosaminyl-1,4-N-acetyl-D- glucosaminyldiphosphoundecaprenol + 45 CDPglycerol <-> 45 CMP + 45 H+ + Prenol-45n teichoic acid  (cytosol)
   Genes: unknown gene and U7Y_RS04705

2. D-alanine-polyphosphoribitol ligase (ALAPGPL)
   45 D-alanine + 45 ATP + Prenol-45n teichoic acid -> 45 AMP + 45 H2O + 45 Diphosphate + Prenol-45n teichoic acid-alanine substituted  (cytosol)
   Genes: U7Y_RS06040 and U7Y_RS06045 and U7Y_RS06050 and U7Y_RS06035

3. Teichoic acid D-alanine substituted export (TECAAE)
   Peptidoglycan polymer (n-1 subunits) + Prenol-45n teichoic acid-alanine substituted <-> glycerol teichoic acid (n=45), linked, D-ala substituted + Undecaprenyl phosphate  (cytosol)
   Genes: (U7Y_RS04700 or U7Y_RS11190) and (U7Y_RS04695 or U7Y_RS11195)

4. UDP-N-acetylglucosamine:undecaprenylphosphate N-acetylglucosamine -1-phosphate transferase (ACGAMT), EC 2.7.8.33
   UDP-N-acetyl-alpha-D-glucosamine(2-) + Undecaprenyl phosphate -> UMP + Undecaprenyl diphospho N-acetyl-glucosamine  (cytosol)
   Genes: U7Y_RS05240

5. Minor teichoic acid synthesis (n=30) (TECA4S)
   H2O + 30 UDP-N-acetyl-D-galactosamine(2-) + 30 UDPglucose <-> minor teichoic acid (acetylgalactosamine glucose phosphate, n=30) + 30 UDP + 30 UMP  (cytosol)

6. teichuronic acid n=45 unlinked GalNAc-GlcA repeated (TEICH45)
   45 UDP-N-acetyl-D-galactosamine(2-) + 45 UDP-D-glucuronate <-> 45 H+ + teichuronic acid (GlcA + GalNac, 45 repeating unit) + 45 UDP + 45 UMP  (cytosol)
   Genes: unknown genes and U7Y_RS15805 and unknown genes

7. phospho-N-acetylmuramoyl-pentapeptide-transferase (gamma-glutamate) (PAPPT2), EC 2.7.8.13
   UDP-N-acetylmuramoyl-L-alanyl-gamma-D-glutamyl-L-lysyl-D-alanyl-D-alanine + Undecaprenyl phosphate -> Undecaprenyl-diphospho-N-acetylmuramoyl-L-alanyl-gamma-D-glutamyl-L-lysyl-D-alanyl-D-alanine + UMP  (cytosol)
   Genes: U7Y_RS07260

8. UDP-N-acetylglucosamine-N-acetylmuramyl-(pentapeptide)pyrophosphoryl-undecaprenol N-acetylglucosamine transferase (UAGPT2), EC 2.4.1.227
   Undecaprenyl-diphospho-N-acetylmuramoyl-L-alanyl-gamma-D-glutamyl-L-lysyl-D-alanyl-D-alanine + UDP-N-acetyl-alpha-D-glucosamine(2-) -> H+ + Undecaprenyl-diphospho-N-acetylmuramoyl-(N-acetylglucosamine)-L-alanyl-gamma-D-glutamyl-L-lysyl-D-alanyl-D-alanine + UDP  (cytosol)
   Genes: U7Y_RS08430

9. glutamine synthetase (uaaGgla) (GLNSP2), EC 6.3.1.2
   ATP + Ammonium + Undecaprenyl-diphospho-N-acetylmuramoyl-(N-acetylglucosamine)-L-alanyl-gamma-D-glutamyl-L-lysyl-D-alanyl-D-alanine -> ADP + H+ + phosphate + Undecaprenyl-diphospho-N-acetylmuramoyl-(N-acetylglucosamine)-L-alanyl-D-isoglutaminyl-L-lysyl-D-alanyl-D-alanine  (cytosol)
   Genes: U7Y_RS07890

10. phospho-N-acetylmuramoyl-pentapeptide-transferase (meso-2,6-diaminopimelate) (PAPPT3), EC 2.7.8.13
   Undecaprenyl phosphate + UDP-N-acetylmuramoyl-L-alanyl-D-glutamyl-meso-2,6-diaminopimeloyl-D-alanyl-D-alanine -> Undecaprenyl-diphospho-N-acetylmuramoyl-L-alanyl-D-glutamyl-meso-2,6-diaminopimeloyl-D-alanyl-D-alanine + UMP  (cytosol)
   Genes: U7Y_RS07260

11. UDP-N-acetylglucosamine-N-acetylmuramyl-(pentapeptide)pyrophosphoryl-undecaprenol N-acetylglucosamine transferase (UAGPT3), EC 2.4.1.227
   UDP-N-acetyl-alpha-D-glucosamine(2-) + Undecaprenyl-diphospho-N-acetylmuramoyl-L-alanyl-D-glutamyl-meso-2,6-diaminopimeloyl-D-alanyl-D-alanine -> H+ + Undecaprenyl-diphospho-N-acetylmuramoyl-(N-acetylglucosamine)-L-ala-D-glu-meso-2,6-diaminopimeloyl-D-ala-D-ala + UDP  (cytosol)
   Genes: U7Y_RS08430

12. glutamine synthetase (uaagmda) (GLNSP3), EC 6.3.1.2
   ATP + Ammonium + Undecaprenyl-diphospho-N-acetylmuramoyl-(N-acetylglucosamine)-L-ala-D-glu-meso-2,6-diaminopimeloyl-D-ala-D-ala -> ADP + H+ + phosphate + Undecaprenyl-diphospho-N-acetylmuramoyl-(N-acetylglucosamine)-L-alanyl-D-glutaminyl-meso-2,6-diaminopimeloyl-D-alanyl-D-alanine  (cytosol)
   Genes: U7Y_RS07890

13. Peptidoglycan subunit synthesis (PEPGLY)
   Peptidoglycan polymer (n-1 subunits) + H+ + Undecaprenyl-diphospho-N-acetylmuramoyl-(N-acetylglucosamine)-L-ala-D-glu-meso-2,6-diaminopimeloyl-D-ala-D-ala -> Peptidoglycan polymer (n subunits) + CO2 + Undecaprenyl diphosphate  (cytosol)
   Genes: U7Y_RS10255 or U7Y_RS08580

14. undecaprenyl-diphosphatase (UDCPDP), EC 3.6.1.27
   H2O + Undecaprenyl diphosphate -> H+ + phosphate + Undecaprenyl phosphate  (cytosol)
   Genes: U7Y_RS04925

15. Teichoic acid glucose substituted export (TECAGE)
   Peptidoglycan polymer (n-1 subunits) + Prenol-45n teichoic acid-glucose substituted <-> glycerol teichoic acid (n=45), linked, glucose substituted + Undecaprenyl phosphate  (cytosol)
   Genes: (U7Y_RS11195 or U7Y_RS04695) and (U7Y_RS04700 or U7Y_RS11190)

16. Teichoic acid unsubstituted export (TECAUE)
   Peptidoglycan polymer (n-1 subunits) + Prenol-45n teichoic acid <-> glycerol teichoic acid (n=45), linked, unsubstituted + Undecaprenyl phosphate  (cytosol)
   Genes: (U7Y_RS11190 or U7Y_RS04700) and (U7Y_RS04695 or U7Y_RS11195)

17. Polyglycerol-phosphate alpha-glucosyltransferase (PGPGT)
   Prenol-45n teichoic acid + 45 UDPglucose <-> 45 H+ + Prenol-45n teichoic acid-glucose substituted + 45 UDP  (cytosol)
   Genes: U7Y_RS04350 or U7Y_RS17910 or U7Y_RS04345

18. glucosamine-1-phosphate N-acetyltransferase (G1PACT), EC 2.3.1.157
   Acetyl-CoA + D-Glucosamine 1-phosphate -> N-Acetyl-D-glucosamine 1-phosphate + CoA + H+  (cytosol)
   Genes: 1158490.3.2676_5_4.peg

19. glutamine synthetase (uaaAgld) (GLNSP1), EC 6.3.1.2
   ATP + Ammonium + Undecaprenyl-diphospho-N-acetylmuramoyl-(N-acetylglucosamine)-L-alanyl-D-glutamyl-L-lysyl-D-alanyl-D-alanine -> ADP + H+ + phosphate + Undecaprenyl-diphospho-N-acetylmuramoyl-(N-acetylglucosamine)-L-alanyl-D-glutaminyl-L-lysyl-D-alanyl-D-alanine  (cytosol)
   Genes: U7Y_RS07890

20. Hexadecanoyl(palmitoyl)-glycerol-3-phosphate O-acyltransferase (HDG3PACT)
   Glycerol 3-phosphate + fa6coa,Iso-C16:0 CoA Isohexadecanoyl-CoA <-> 1-hexadecanoyl-sn-glycerol 3-phosphate + CoA  (cytosol)
   Genes: U7Y_RS08110 and U7Y_RS07490

21. isoheptadecanoyl-UDP-glucosyltransferase (monoglucosyl) (IHDUDPMG)
   1,2-Diisoheptadecanoyl-sn-glycerol + UDPglucose <-> H+ + Monoglucosyl-1,2 diisoheptadecanoylglycerol + UDP  (cytosol)
   Genes: U7Y_RS06450

22. isoheptadecanoyl-UDP-glucosyltransferase (diglucosyl) (IHDUDPG)
   Monoglucosyl-1,2 diisoheptadecanoylglycerol + UDPglucose <-> Diglucosyl-1,2 diisoheptadecanoylglycerol + H+ + UDP  (cytosol)
   Genes: U7Y_RS06450

23. isoheptadecanoyl-lipoteichoic acid synthesis (n=24), linked, unsubstituted (TECA1SI17), EC 2.7.8.12
   24 CDPglycerol + Diglucosyl-1,2 diisoheptadecanoylglycerol <-> 24 CMP + 24 H+ + Isoheptadecanoyllipoteichoic acid (n=24), linked, unsubstituted  (cytosol)

24. Isoheptadecanoyl-lipoteichoic acid synthesis n=24 linked glucose substituted (TECA2SI17)
   Isoheptadecanoyllipoteichoic acid (n=24), linked, unsubstituted + 24 UDPglucose <-> 24 H+ + Isoheptadecanoyllipoteichoic acid (n=24), linked, glucose substituted + 24 UDP  (cytosol)
   Genes: U7Y_RS04345 or U7Y_RS04350 or U7Y_RS17910

25. Isoheptadecanoyl-lipoteichoic acid synthesis n=24 unlinked D-alanine substituted (TECA3SI17)
   24 D-alanine + 24 ATP + Isoheptadecanoyllipoteichoic acid (n=24), linked, unsubstituted -> 24 AMP + 24 H2O + Isoheptadecanoyllipoteichoic acid (n=24), linked, D-alanine substituted + 24 Diphosphate  (cytosol)
   Genes: U7Y_RS06050

26. isoheptadecanoyl-lipoteichoic acid synthesis (n=24), linked, N-acetylglucosamine substituted (TECA5SI17), EC 2.7.8.-
   Isoheptadecanoyllipoteichoic acid (n=24), linked, unsubstituted + 24 UDP-N-acetyl-alpha-D-glucosamine(2-) <-> 24 H+ + Isoheptadecanoyllipoteichoic acid (n=24), linked, N-acetyl-D-glucosamine + 24 UDP  (cytosol)
   Genes: U7Y_RS05240

27. isopentadecanoyl-UDP-glucosyltransferase (monoglucosyl) (IPDUDPMG)
   1,2-Diisopentadecanoyl-sn-glycerol + UDPglucose <-> H+ + Monoglucosyl-1,2 diisopentadecanoylglycerol + UDP  (cytosol)
   Genes: U7Y_RS06450

28. isopentadecanoyl-UDP-glucosyltransferase (diglucosyl) (IPDUDPG)
   Monoglucosyl-1,2 diisopentadecanoylglycerol + UDPglucose <-> Diglucosyl-1,2 diisopentadecanoylglycerol + H+ + UDP  (cytosol)
   Genes: U7Y_RS06450

29. isotetradecanoyl-UDP-glucosyltransferase (monoglucosyl) (ITDUDPMG)
   1,2-Diisotetradecanoyl-sn-glycerol + UDPglucose <-> H+ + Monoglucosyl-1,2 diisotetradecanoylglycerol + UDP  (cytosol)
   Genes: U7Y_RS06450

30. isotetradecanoyl-UDP-glucosyltransferase (diglucosyl) (ITDUDPG)
   Monoglucosyl-1,2 diisotetradecanoylglycerol + UDPglucose <-> Diglucosyl-1,2 diisotetradecanoylglycerol + H+ + UDP  (cytosol)
   Genes: U7Y_RS06450

31. isohexadecanoyl-UDP-glucosyltransferase (monoglucosyl) (IXDUDPMG)
   1,2-Diisohexadecanoyl-sn-glycerol + UDPglucose <-> H+ + Monoglucosyl-1,2 diisohexadecanoylglycerol + UDP  (cytosol)
   Genes: U7Y_RS06450

32. isohexadecanoyl-UDP-glucosyltransferase (diglucosyl) (IXDUDPG)
   Monoglucosyl-1,2 diisohexadecanoylglycerol + UDPglucose <-> Diglucosyl-1,2 diisohexadecanoylglycerol + H+ + UDP  (cytosol)
   Genes: U7Y_RS06450

33. Myristoyl-UDP-glucosyltransferase monoglucosyl (MUDPMGT)
   1,2-Diacyl-sn-glycerol (ditetradecanoyl, n-C14:0) + UDPglucose <-> H+ + Monoglucosyl-1,2 dimyristoylglycerol + UDP  (cytosol)
   Genes: U7Y_RS06450

34. Myristoyl-UDP-glucosyltransferase diglucosyl (MUDPDGT)
   Monoglucosyl-1,2 dimyristoylglycerol + UDPglucose <-> Diglucosyl-1,2 dimyristoylglycerol + H+ + UDP  (cytosol)
   Genes: U7Y_RS06450

35. phosphoglucosamine mutase (PGAMT), EC 5.4.2.10
   D-Glucosamine 1-phosphate <-> D-Glucosamine 6-phosphate  (cytosol)
   Genes: 1158490.3.1677_3.peg or 1158490.3.2002_3.peg

36. Palmitoyl-UDP-glucosyltransferase monoglucosyl (PUDPMGT)
   1,2-Diacyl-sn-glycerol (dihexadecanoyl, n-C16:0) + UDPglucose <-> H+ + Monoglucosyl-1,2 dipalmitoylglycerol + UDP  (cytosol)
   Genes: U7Y_RS06450

37. Palmitoyl-UDP-glucosyltransferase diglucosyl (PUDPDGT)
   Monoglucosyl-1,2 dipalmitoylglycerol + UDPglucose <-> Diglucosyl-1,2 dipalmitoylglycerol + H+ + UDP  (cytosol)
   Genes: U7Y_RS06450

38. Stearoyl-glycerol-3-phosphate O-acyltransferase (SGAT)
   Glycerol 3-phosphate + Stearoyl-CoA (n-C18:0CoA) -> 1-octadecanoyl-sn-glycerol 3-phosphate + CoA  (cytosol)
   Genes: U7Y_RS08110 and U7Y_RS07490

39. Stearoyl-UDP-glucosyltransferase monoglucosyl (SUDPMGT)
   1,2-Diacyl-sn-glycerol (dioctadecanoyl, n-C18:0) + UDPglucose -> H+ + Monoglucosyl-1,2 distearoylglycerol + UDP  (cytosol)
   Genes: U7Y_RS06450

40. Stearoyl-UDP-glucosyltransferase diglucosyl (SUDPDGT)
   Monoglucosyl-1,2 distearoylglycerol + UDPglucose -> Diglucosyl-1,2 distearoylglycerol + H+ + UDP  (cytosol)
   Genes: U7Y_RS06450

41. stearoyl-lipoteichoic acid synthesis (n=24), linked, unsubstituted (TECA1S180), EC 2.7.8.12
   24 CDPglycerol + Diglucosyl-1,2 distearoylglycerol <-> 24 CMP + 24 H+ + Stearoyllipoteichoic acid (n=24), linked, unsubstituted  (cytosol)

42. Stearoyl-lipoteichoic acsd synthesis n=24 linked glucose substituted (TECA2S180)
   Stearoyllipoteichoic acid (n=24), linked, unsubstituted + 24 UDPglucose <-> 24 H+ + Stearoyllipoteichoic acid (n=24), linked, glucose substituted + 24 UDP  (cytosol)
   Genes: U7Y_RS04345 or U7Y_RS04350 or U7Y_RS17910

43. Stearoyl-lipoteichoic acid synthesis n=24 unlinked D-alanine substituted (TECA3S180)
   24 D-alanine + 24 ATP + Stearoyllipoteichoic acid (n=24), linked, unsubstituted -> 24 AMP + 24 H2O + 24 Diphosphate + Stearoyllipoteichoic acid (n=24), linked, D-alanine substituted  (cytosol)
   Genes: U7Y_RS06050

44. stearoyl-lipoteichoic acid synthesis (n=24), linked, N-acetylglucosamine substituted (TECA5S180), EC 2.7.8.-
   Stearoyllipoteichoic acid (n=24), linked, unsubstituted + 24 UDP-N-acetyl-alpha-D-glucosamine(2-) <-> 24 H+ + Stearoyllipoteichoic acid (n=24), linked, N-acetyl-D-glucosamine + 24 UDP  (cytosol)
   Genes: U7Y_RS05240

45. Tetradecanoyl-CoA(myristoyl)-glycerol-3-phosphate O-acyltransferase (TDG3PACT)
   Glycerol 3-phosphate + Tetradecanoyl-CoA (n-C14:0CoA) <-> 1-tetradecanoyl-sn-glycerol 3-phosphate + CoA  (cytosol)
   Genes: U7Y_RS07490 and U7Y_RS08110

46. anteisoheptadecanoyl-lipoteichoic acid synthesis (n=24), linked, unsubstituted (TECA1SAI17), EC 2.7.8.12
   24 CDPglycerol + Diglucosyl-1,2 dianteisoheptadecanoylglycerol <-> Anteisoheptadecanoyllipoteichoic acid (n=24), linked, unsubstituted + 24 CMP + 24 H+  (cytosol)

47. Anteisoheptadecanoyl-lipoteichoic acid synthesis n=24 linked glucose substituted (TECA2SAI17)
   Anteisoheptadecanoyllipoteichoic acid (n=24), linked, unsubstituted + 24 UDPglucose <-> Anteisoheptadecanoyllipoteichoic acid (n=24), linked, glucose substituted + 24 H+ + 24 UDP  (cytosol)
   Genes: U7Y_RS04350 or U7Y_RS17910 or U7Y_RS04345

48. Anteisoheptadecanoyl-lipoteichoic acid synthesis n=24 unlinked D-alanine substituted (TECA3SAI17)
   Anteisoheptadecanoyllipoteichoic acid (n=24), linked, unsubstituted + 24 D-alanine + 24 ATP -> Anteisoheptadecanoyllipoteichoic acid (n=24), linked, D-alanine substituted + 24 AMP + 24 H2O + 24 Diphosphate  (cytosol)
   Genes: U7Y_RS06050

49. anteisoheptadecanoyl-lipoteichoic acid synthesis (n=24), linked, N-acetylglucosamine substituted (TECA5SAI17), EC 2.7.8.-
   Anteisoheptadecanoyllipoteichoic acid (n=24), linked, unsubstituted + 24 UDP-N-acetyl-alpha-D-glucosamine(2-) <-> Anteisoheptadecanoyllipoteichoic acid (n=24), linked, N-acetyl-D-glucosamine + 24 H+ + 24 UDP  (cytosol)
   Genes: U7Y_RS05240

50. Myristoyl-lipoteichoic acid synthesis n=24 linked glucose substituted (TECA2S140)
   Myristoyllipoteichoic acid (n=24), linked, unsubstituted + 24 UDPglucose <-> 24 H+ + Myristoyllipoteichoic acid (n=24), linked, glucose substituted + 24 UDP  (cytosol)
   Genes: U7Y_RS04350 or U7Y_RS17910 or U7Y_RS04345

51. Palmitoyl-lipoteichoic acid synthesis n=24 linked glucose substituted (TECA2S160)
   Palmitoyllipoteichoic acid (n=24), linked, unsubstituted + 24 UDPglucose <-> 24 H+ + Palmitoyllipoteichoic acid (n=24), linked, glucose substituted + 24 UDP  (cytosol)
   Genes: U7Y_RS04350 or U7Y_RS17910 or U7Y_RS04345

52. Anteisopentadecanoyl-lipoteichoic acid synthesis n=24 linked glucose substituted (TECA2SAI15)
   Anteisopentadecanoyllipoteichoic acid (n=24), linked, unsubstituted + 24 UDPglucose <-> Anteisopentadecanoyllipoteichoic acid (n=24), linked, glucose substituted + 24 H+ + 24 UDP  (cytosol)
   Genes: U7Y_RS04345 or U7Y_RS04350 or U7Y_RS17910

53. Isotetradecanoyl-lipoteichoic acid synthesis n=24 linked glucose substituted (TECA2SI14)
   Isotetradecanoyllipoteichoic acid (n=24), linked, unsubstituted + 24 UDPglucose <-> 24 H+ + Isotetradecanoyllipoteichoic acid (n=24), linked, glucose substituted + 24 UDP  (cytosol)
   Genes: U7Y_RS17910 or U7Y_RS04350 or U7Y_RS04345

54. Isopentadecanoyl-lipoteichoic acid synthesis n=24 linked glucose substituted (TECA2SI15)
   Isopentadecanoyllipoteichoic acid (n=24), linked, unsubstituted + 24 UDPglucose <-> 24 H+ + Isopentadecanoyllipoteichoic acid (n=24), linked, glucose substituted + 24 UDP  (cytosol)
   Genes: U7Y_RS04345 or U7Y_RS04350 or U7Y_RS17910

55. Isohexadecanoyl-lipoteichoic acid synthesis n=24 linked glucose substituted (TECA2SI16)
   Isohexadecanoyllipoteichoic acid (n=24), linked, unsubstituted + 24 UDPglucose <-> 24 H+ + Isohexadecanoyllipoteichoic acid (n=24), linked, glucose substituted + 24 UDP  (cytosol)
   Genes: U7Y_RS04350 or U7Y_RS17910 or U7Y_RS04345

56. Myristoyl-lipoteichoic acid synthesis n=24 unlinked D-alanine substituted (TECA3S140)
   24 D-alanine + 24 ATP + Myristoyllipoteichoic acid (n=24), linked, unsubstituted -> 24 AMP + 24 H2O + Myristoyllipoteichoic acid (n=24), linked, D-alanine substituted + 24 Diphosphate  (cytosol)
   Genes: U7Y_RS06050

57. Palmitoyl-lipoteichoic acid synthesis n=24 unlinked D-alanine substituted (TECA3S160)
   24 D-alanine + 24 ATP + Palmitoyllipoteichoic acid (n=24), linked, unsubstituted -> 24 AMP + 24 H2O + Palmitoyllipoteichoic acid (n=24), linked, D-alanine substituted + 24 Diphosphate  (cytosol)
   Genes: U7Y_RS06050

58. Anteisopentadecanoyl-lipoteichoic acid synthesis n=24 unlinked D-alanine substituted (TECA3SAI15)
   Anteisopentadecanoyllipoteichoic acid (n=24), linked, unsubstituted + 24 D-alanine + 24 ATP -> Anteisopentadecanoyllipoteichoic acid (n=24), linked, D-alanine substituted + 24 AMP + 24 H2O + 24 Diphosphate  (cytosol)
   Genes: U7Y_RS06050

59. Isotetradecanoyl-lipoteichoic acid synthesis n=24 unlinked D-alanine substituted (TECA3SI14)
   24 D-alanine + 24 ATP + Isotetradecanoyllipoteichoic acid (n=24), linked, unsubstituted -> 24 AMP + 24 H2O + Isotetradecanoyllipoteichoic acid (n=24), linked, D-alanine substituted + 24 Diphosphate  (cytosol)
   Genes: U7Y_RS06050

60. Isopentadecanoyl-lipoteichoic acid synthesis n=24 unlinked D-alanine substituted (TECA3SI15)
   24 D-alanine + 24 ATP + Isopentadecanoyllipoteichoic acid (n=24), linked, unsubstituted -> 24 AMP + 24 H2O + Isopentadecanoyllipoteichoic acid (n=24), linked, D-alanine substituted + 24 Diphosphate  (cytosol)
   Genes: U7Y_RS06050

61. Isohexadecanoyl-lipoteichoic acid synthesis n=24 unlinked D-alanine substituted (TECA3SI16)
   24 D-alanine + 24 ATP + Isohexadecanoyllipoteichoic acid (n=24), linked, unsubstituted -> 24 AMP + 24 H2O + Isohexadecanoyllipoteichoic acid (n=24), linked, D-alanine substituted + 24 Diphosphate  (cytosol)
   Genes: U7Y_RS06050

62. myristoyl-lipoteichoic acid synthesis (n=24), linked, N-acetylglucosamine substituted (TECA5S140), EC 2.7.8.-
   Myristoyllipoteichoic acid (n=24), linked, unsubstituted + 24 UDP-N-acetyl-alpha-D-glucosamine(2-) <-> 24 H+ + Myristoyllipoteichoic acid (n=24), linked, N-acetyl-D-glucosamine + 24 UDP  (cytosol)
   Genes: U7Y_RS05240

63. palmitoyl-lipoteichoic acid synthesis (n=24), linked, N-acetylglucosamine substituted (TECA5S160), EC 2.7.8.-
   Palmitoyllipoteichoic acid (n=24), linked, unsubstituted + 24 UDP-N-acetyl-alpha-D-glucosamine(2-) <-> 24 H+ + Palmitoyllipoteichoic acid (n=24), linked, N-acetyl-D-glucosamine + 24 UDP  (cytosol)
   Genes: U7Y_RS05240

64. anteisopentadecanoyl-lipoteichoic acid synthesis (n=24), linked, N-acetylglucosamine substituted (TECA5SAI15), EC 2.7.8.-
   Anteisopentadecanoyllipoteichoic acid (n=24), linked, unsubstituted + 24 UDP-N-acetyl-alpha-D-glucosamine(2-) <-> Anteisopentadecanoyllipoteichoic acid (n=24), linked, N-acetyl-D-glucosamine + 24 H+ + 24 UDP  (cytosol)
   Genes: U7Y_RS05240

65. isotetradecanoyl-lipoteichoic acid synthesis (n=24), linked, N-acetylglucosamine substituted (TECA5SI14), EC 2.7.8.-
   Isotetradecanoyllipoteichoic acid (n=24), linked, unsubstituted + 24 UDP-N-acetyl-alpha-D-glucosamine(2-) <-> 24 H+ + Isotetradecanoyllipoteichoic acid (n=24), linked, N-acetyl-D-glucosamine + 24 UDP  (cytosol)
   Genes: U7Y_RS05240

66. isopentadecanoyl-lipoteichoic acid synthesis (n=24), linked, N-acetylglucosamine substituted (TECA5SI15), EC 2.7.8.-
   Isopentadecanoyllipoteichoic acid (n=24), linked, unsubstituted + 24 UDP-N-acetyl-alpha-D-glucosamine(2-) <-> 24 H+ + Isopentadecanoyllipoteichoic acid (n=24), linked, N-acetyl-D-glucosamine + 24 UDP  (cytosol)
   Genes: U7Y_RS05240

67. isohexadecanoyl-lipoteichoic acid synthesis (n=24), linked, N-acetylglucosamine substituted (TECA5SI16), EC 2.7.8.-
   Isohexadecanoyllipoteichoic acid (n=24), linked, unsubstituted + 24 UDP-N-acetyl-alpha-D-glucosamine(2-) <-> 24 H+ + Isohexadecanoyllipoteichoic acid (n=24), linked, N-acetyl-D-glucosamine + 24 UDP  (cytosol)
   Genes: U7Y_RS05240

68. UDP-N-acetylenolpyruvoylglucosamine reductase (UAPGR), EC 1.1.1.158
   H+ + NADPH + UDP-N-acetyl-3-O-(1-carboxyvinyl)-D-glucosamine -> NADP+ + UDP-N-acetylmuramate  (cytosol)
   Genes: U7Y_RS05195

69. UDP-N-acetylmuramoyl-L-alanine synthetase (UAMAS), EC 6.3.2.8
   L-alanine + ATP + UDP-N-acetylmuramate -> ADP + H+ + phosphate + UDP-N-acetylmuramoyl-L-alanine  (cytosol)
   Genes: U7Y_RS10305

70. UDP-N-acetylmuramoyl-L-alanyl-D-glutamate synthetase (UAMAGS), EC 6.3.2.9
   ATP + D-Glutamate + UDP-N-acetylmuramoyl-L-alanine -> ADP + H+ + phosphate + UDP-N-acetylmuramoyl-L-alanyl-D-glutamate  (cytosol)
   Genes: U7Y_RS07265

71. UDP-N-acetylmuramoyl-L-alanyl-D-glutamyl-meso-2,6-diaminopimelate synthetase (UAAGDS), EC 6.3.2.13
   meso-2,6-Diaminoheptanedioate + ATP + UDP-N-acetylmuramoyl-L-alanyl-D-glutamate -> ADP + H+ + phosphate + UDP-N-acetylmuramoyl-L-alanyl-D-gamma-glutamyl-meso-2,6-diaminopimelate  (cytosol)

72. UDP-N-acetylmuramoyl-L-alanyl-D-glutamyl-meso-2,6-diaminopimeloyl-D-alanyl-D-alanine synthetase (UGMDDS), EC 6.3.2.15
   D-Alanyl-D-alanine + ATP + UDP-N-acetylmuramoyl-L-alanyl-D-gamma-glutamyl-meso-2,6-diaminopimelate -> ADP + H+ + phosphate + UDP-N-acetylmuramoyl-L-alanyl-D-glutamyl-meso-2,6-diaminopimeloyl-D-alanyl-D-alanine  (cytosol)

73. Undecaprenyl diphosphate synthase (UDCPDPS), EC 2.5.1.31
   Farnesyl diphosphate + 8 Isopentenyl diphosphate -> 8 Diphosphate + Undecaprenyl diphosphate  (cytosol)
   Genes: U7Y_RS07650

74. URFGTT, EC 2.1.1.-
   2-Octaprenyl-6-methoxy-1,4-benzoquinone + S-Adenosyl-L-methionine -> 2-Octaprenyl-3-methyl-6-methoxy-1,4-benzoquinone + S-Adenosyl-L-homocysteine + H+  (cytosol)
   Genes: 1158490.3.2473_13.peg or 1158490.3.928_13.peg